BT (cumbof/muODE): formate to nitrite electron transfer
Organism: an organism or community that the file does not name
3 reactions and 1 gene.

1. ammonia:ferricytochrome-c oxidoreductase, EC 1.7.2.2
   8 H+ + 6 Cytochrome c2+ + Nitrite => 2 H2O + NH3 + 6 Cytochrome c3+  (cytosol)
   Genes: CP092641_1_4151

2. Nitrite Reductase, EC 1.7.2.2
   2 H+ [cytosol] + Nitrite [cytosol] + 3 methymenaquinol 7 [extracellular space] => 2 H2O [cytosol] + NH3 [cytosol] + 3 methylmenaquinone 7 [extracellular space]
   Genes: CP092641_1_4151

3. Nitrite Reductase, EC 1.7.2.2
   2 H+ [cytosol] + Nitrite [cytosol] + 3 mql7 [extracellular space] => 2 H2O [cytosol] + NH3 [cytosol] + 3 Menaquinone 7 [extracellular space]
   Genes: CP092641_1_4151